Purine metabolism - Plantactinospora sp. BC1
KEGG pathway plab00230
Organism: Plantactinospora sp. BC1 (Prokaryotes > Bacteria > Actinomycetota > Plantactinospora)
Derived from the reference map by orthology, which does not show that the pathway is active here.
Class: Metabolism > Nucleotide metabolism

## Purine degradation, xanthine => urea (module M00546, complete in this genome)
(1) Xanthine => Urate. Xanthine + NAD+ + H2O <=> Urate + NADH + H+ (R02103, EC 1.17.1.4). Catalysed by xanthine dehydrogenase YagR molybdenum-binding subunit: C6361_05315, C6361_05975, C6361_18345, C6361_23085, C6361_28310; xanthine dehydrogenase YagS FAD-binding subunit: C6361_05310, C6361_05690, C6361_05970, C6361_18350, C6361_28305; xanthine dehydrogenase YagT iron-sulfur-binding subunit: C6361_05305, C6361_05685, C6361_05965, C6361_18355, C6361_28300.
(2) Urate => 5-Hydroxyisourate. Urate + Oxygen + H2O <=> 5-Hydroxyisourate + Hydrogen peroxide (R02106, EC 1.7.3.3). Catalysed by urate oxidase: pucL (C6361_23935).
(3) 5-Hydroxyisourate => 5-Hydroxy-2-oxo-4-ureido-2,5-dihydro-1H-imidazole-5-carboxylate. 5-Hydroxyisourate + H2O <=> 5-Hydroxy-2-oxo-4-ureido-2,5-dihydro-1H-imidazole-5-carboxylate (R06601, EC 3.5.2.17). Catalysed by 5-hydroxyisourate hydrolase: uraH (C6361_23940).
(4) 5-Hydroxy-2-oxo-4-ureido-2,5-dihydro-1H-imidazole-5-carboxylate => (S)-Allantoin. 5-Hydroxy-2-oxo-4-ureido-2,5-dihydro-1H-imidazole-5-carboxylate <=> (S)-Allantoin + CO2 (R06604, EC 4.1.1.97). Catalysed by 2-oxo-4-hydroxy-4-carboxy-5-ureidoimidazoline decarboxylase: uraD (C6361_23945).
(5) (S)-Allantoin <=> Allantoate. (S)-Allantoin + H2O <=> Allantoate (R02425, EC 3.5.2.5). Catalysed by allantoinase: allB (C6361_23905).
(6) Allantoate <=> Urea. Allantoate + H2O <=> (S)-Ureidoglycolate + Urea (R02422, EC 3.5.3.4). Catalysed by allantoicase: C6361_23900.

## Adenine ribonucleotide degradation, AMP => Urate (module M00958, complete in this genome)
(1) AMP => IMP. Reaction R00181. No gene is listed for this step.
(2) IMP => Inosine. IMP + H2O <=> Inosine + Orthophosphate (R01126, EC 3.1.3.5). Catalysed by 5'-nucleotidase: C6361_35820; 5'-nucleotidase: C6361_25010; 5'/3'-nucleotidase: C6361_33920.
(3) From the substrate of step 1: AMP => Adenosine. AMP + H2O <=> Adenosine + Orthophosphate (R00183, EC 3.1.3.5). Catalysed by 5'-nucleotidase: C6361_35820; 5'-nucleotidase: C6361_25010; 5'/3'-nucleotidase: C6361_33920.
(4) Adenosine => Inosine. Adenosine + H2O <=> Inosine + Ammonia (R01560, EC 3.5.4.4). Catalysed by adenosine deaminase: C6361_12515, add (C6361_35745).
(5) Inosine <=> Hypoxanthine. Inosine + Orthophosphate <=> Hypoxanthine + alpha-D-Ribose 1-phosphate (R01863, EC 2.4.2.1). Catalysed by purine-nucleoside phosphorylase: deoD (C6361_09625).
(6) Hypoxanthine => Xanthine. Hypoxanthine + NAD+ + H2O <=> Xanthine + NADH + H+ (R01768, EC 1.17.1.4). Catalysed by xanthine dehydrogenase YagR molybdenum-binding subunit: C6361_05315, C6361_05975, C6361_18345, C6361_23085, C6361_28310; xanthine dehydrogenase YagS FAD-binding subunit: C6361_05310, C6361_05690, C6361_05970, C6361_18350, C6361_28305; xanthine dehydrogenase YagT iron-sulfur-binding subunit: C6361_05305, C6361_05685, C6361_05965, C6361_18355, C6361_28300.
(7) Xanthine => Urate. Reaction R02103 (C6361_05315, C6361_05975, C6361_18345, C6361_23085, C6361_28310, C6361_05310, C6361_05690, C6361_05970, C6361_18350, C6361_28305, C6361_05305, C6361_05685, C6361_05965, C6361_18355, C6361_28300), as in step 1 of module M00546.

## Guanine ribonucleotide biosynthesis, IMP => GDP,GTP (module M00050, complete in this genome)
(1) IMP => Xanthosine 5'-phosphate. IMP + NAD+ + H2O <=> Xanthosine 5'-phosphate + NADH + H+ (R01130, EC 1.1.1.205). Catalysed by IMP dehydrogenase: C6361_33030, C6361_33035.
(2) Xanthosine 5'-phosphate => GMP. ATP + Xanthosine 5'-phosphate + Ammonia <=> AMP + Diphosphate + GMP (R01230, EC 6.3.5.2). Catalysed by GMP synthase (glutamine-hydrolysing): C6361_33065. Alternatively: ATP + Xanthosine 5'-phosphate + L-Glutamine + H2O <=> AMP + Diphosphate + GMP + L-Glutamate (R01231, EC 6.3.5.2). Catalysed by GMP synthase (glutamine-hydrolysing): C6361_33065.
(3) GMP <=> GDP. ATP + GMP <=> ADP + GDP (R00332, EC 2.7.4.8). Catalysed by guanylate kinase: C6361_23130.
(4) GDP <=> GTP. ATP + GDP <=> ADP + GTP (R00330, EC 2.7.4.6). Catalysed by nucleoside-diphosphate kinase: C6361_25945, C6361_31845.

## Adenine ribonucleotide biosynthesis, IMP => ADP,ATP (module M00049, complete in this genome)
(1) IMP => N6-(1,2-Dicarboxyethyl)-AMP. GTP + IMP + L-Aspartate <=> GDP + Orthophosphate + N6-(1,2-Dicarboxyethyl)-AMP (R01135, EC 6.3.4.4). Catalysed by adenylosuccinate synthase: C6361_32445.
(2) N6-(1,2-Dicarboxyethyl)-AMP => AMP. N6-(1,2-Dicarboxyethyl)-AMP <=> Fumarate + AMP (R01083, EC 4.3.2.2). Catalysed by adenylosuccinate lyase: C6361_32355.
(3) AMP <=> ADP. ATP + AMP <=> 2 ADP (R00127, EC 2.7.4.3). Catalysed by adenylate kinase: C6361_26395.
(4) ADP <=> ATP. ATP + NDP <=> ADP + Nucleoside triphosphate (R00331, EC 2.7.4.6). Catalysed by nucleoside-diphosphate kinase: C6361_25945, C6361_31845.

## Deoxyribonucleotide biosynthesis, ADP/GDP/CDP/UDP => dATP/dGTP/dCTP/dUTP (module M00053, complete in this genome)
(1) ADP => dADP. dADP + Thioredoxin disulfide + H2O <=> Thioredoxin + ADP (R02017, EC 1.17.4.1). Catalysed by ribonucleoside-diphosphate reductase alpha chain: C6361_07255, C6361_15390; ribonucleoside-diphosphate reductase beta chain: C6361_07250.
(2) dADP <=> dATP. ATP + dADP <=> ADP + dATP (R01137, EC 2.7.4.6). Catalysed by nucleoside-diphosphate kinase: C6361_25945, C6361_31845.
(3) New starting compound: GDP => dGDP. dGDP + Thioredoxin disulfide + H2O <=> GDP + Thioredoxin (R02019, EC 1.17.4.1). Catalysed by ribonucleoside-diphosphate reductase alpha chain: C6361_07255, C6361_15390; ribonucleoside-diphosphate reductase beta chain: C6361_07250.
(4) dGDP <=> dGTP. ATP + dGDP <=> ADP + dGTP (R01857, EC 2.7.4.6). Catalysed by nucleoside-diphosphate kinase: C6361_25945, C6361_31845.
(5) New starting compound: CDP => dCDP. dCDP + Thioredoxin disulfide + H2O <=> Thioredoxin + CDP (R02024, EC 1.17.4.1). Catalysed by ribonucleoside-diphosphate reductase alpha chain: C6361_07255, C6361_15390; ribonucleoside-diphosphate reductase beta chain: C6361_07250.
(6) dCDP => dCTP. ATP + dCDP <=> ADP + dCTP (R02326, EC 2.7.4.6). Catalysed by nucleoside-diphosphate kinase: C6361_25945, C6361_31845.
(7) New starting compound: UDP => dUDP. dUDP + Thioredoxin disulfide + H2O <=> Thioredoxin + UDP (R02018, EC 1.17.4.1). Catalysed by ribonucleoside-diphosphate reductase alpha chain: C6361_07255, C6361_15390; ribonucleoside-diphosphate reductase beta chain: C6361_07250.
(8) dUDP => dUTP. ATP + dUDP <=> ADP + dUTP (R02331, EC 2.7.4.6). Catalysed by nucleoside-diphosphate kinase: C6361_25945, C6361_31845.

## De novo purine biosynthesis, PRPP + glutamine => IMP (module M00048, partly present)
(1) 5-Phospho-alpha-D-ribose 1-diphosphate + L-Glutamine => 5-Phosphoribosylamine. 5-Phosphoribosylamine + Diphosphate + L-Glutamate <=> L-Glutamine + 5-Phospho-alpha-D-ribose 1-diphosphate + H2O (R01072, EC 2.4.2.14). Catalysed by amidophosphoribosyltransferase: C6361_32310.
(2) 5-Phosphoribosylamine => 5'-Phosphoribosylglycinamide. ATP + 5-Phosphoribosylamine + Glycine <=> ADP + Orthophosphate + 5'-Phosphoribosylglycinamide (R04144, EC 6.3.4.13). Catalysed by phosphoribosylamine---glycine ligase: C6361_32440.
(3) 5'-Phosphoribosylglycinamide => 5'-Phosphoribosyl-N-formylglycinamide. Reaction R04325 or R06974. No gene is listed for this step.
(4) 5'-Phosphoribosyl-N-formylglycinamide => 2-(Formamido)-N1-(5'-phosphoribosyl)acetamidine. ATP + 5'-Phosphoribosyl-N-formylglycinamide + L-Glutamine + H2O <=> ADP + Orthophosphate + 2-(Formamido)-N1-(5'-phosphoribosyl)acetamidine + L-Glutamate (R04463, EC 6.3.5.3). Catalysed by phosphoribosylformylglycinamidine synthase subunit PurS: C6361_32340; phosphoribosylformylglycinamidine synthase subunit PurQ / glutaminase: C6361_32335.
(5) 2-(Formamido)-N1-(5'-phosphoribosyl)acetamidine => Aminoimidazole ribotide. ATP + 2-(Formamido)-N1-(5'-phosphoribosyl)acetamidine <=> ADP + Orthophosphate + Aminoimidazole ribotide (R04208, EC 6.3.3.1). Catalysed by phosphoribosylformylglycinamidine cyclo-ligase: C6361_32305.
(6) Aminoimidazole ribotide => 5-Carboxyamino-1-(5-phospho-D-ribosyl)imidazole. ATP + Aminoimidazole ribotide + HCO3- <=> ADP + Orthophosphate + 5-Carboxyamino-1-(5-phospho-D-ribosyl)imidazole (R07404, EC 6.3.4.18). Catalysed by 5-(carboxyamino)imidazole ribonucleotide synthase: C6361_20295.
(7) 5-Carboxyamino-1-(5-phospho-D-ribosyl)imidazole <=> 1-(5-Phospho-D-ribosyl)-5-amino-4-imidazolecarboxylate (R07405, EC 5.4.99.18). Catalysed by 5-(carboxyamino)imidazole ribonucleotide mutase: purE (C6361_20300).
(8) 1-(5-Phospho-D-ribosyl)-5-amino-4-imidazolecarboxylate <=> 1-(5'-Phosphoribosyl)-5-amino-4-(N-succinocarboxamide)-imidazole. ATP + 1-(5-Phospho-D-ribosyl)-5-amino-4-imidazolecarboxylate + L-Aspartate <=> ADP + Orthophosphate + 1-(5'-Phosphoribosyl)-5-amino-4-(N-succinocarboxamide)-imidazole (R04591, EC 6.3.2.6). Catalysed by phosphoribosylaminoimidazole-succinocarboxamide synthase: C6361_14640.
(9) 1-(5'-Phosphoribosyl)-5-amino-4-(N-succinocarboxamide)-imidazole <=> 1-(5'-Phosphoribosyl)-5-amino-4-imidazolecarboxamide. 1-(5'-Phosphoribosyl)-5-amino-4-(N-succinocarboxamide)-imidazole <=> Fumarate + 1-(5'-Phosphoribosyl)-5-amino-4-imidazolecarboxamide (R04559, EC 4.3.2.2). Catalysed by adenylosuccinate lyase: C6361_32355.
(10) 1-(5'-Phosphoribosyl)-5-amino-4-imidazolecarboxamide => 1-(5'-Phosphoribosyl)-5-formamido-4-imidazolecarboxamide. 10-Formyltetrahydrofolate + 1-(5'-Phosphoribosyl)-5-amino-4-imidazolecarboxamide <=> Tetrahydrofolate + 1-(5'-Phosphoribosyl)-5-formamido-4-imidazolecarboxamide (R04560, EC 2.1.2.3). Catalysed by phosphoribosylaminoimidazolecarboxamide formyltransferase / IMP cyclohydrolase: purH (C6361_33190).
(11) 1-(5'-Phosphoribosyl)-5-formamido-4-imidazolecarboxamide <=> IMP. IMP + H2O <=> 1-(5'-Phosphoribosyl)-5-formamido-4-imidazolecarboxamide (R01127, EC 3.5.4.10). Catalysed by phosphoribosylaminoimidazolecarboxamide formyltransferase / IMP cyclohydrolase: purH.

## Guanine ribonucleotide degradation, GMP => Urate (module M00959, partly present)
(1) GMP => Guanosine. GMP + H2O <=> Guanosine + Orthophosphate (R01227, EC 3.1.3.5). Catalysed by 5'-nucleotidase: C6361_35820; 5'-nucleotidase: C6361_25010; 5'/3'-nucleotidase: C6361_33920.
(2) Guanosine <=> Guanine. Guanosine + Orthophosphate <=> Guanine + alpha-D-Ribose 1-phosphate (R02147, EC 2.4.2.1). Catalysed by purine-nucleoside phosphorylase: deoD.
(3) Guanine => Xanthine. Reaction R01676. No gene is listed for this step.
(4) Xanthine => Urate. Reaction R02103 (C6361_05315, C6361_05975, C6361_18345, C6361_23085, C6361_28310, C6361_05310, C6361_05690, C6361_05970, C6361_18350, C6361_28305, C6361_05305, C6361_05685, C6361_05965, C6361_18355, C6361_28300), as in step 1 of module M00546.

## Further reactions
  D-Ribose 5-phosphate => 5-Phospho-alpha-D-ribose 1-diphosphate. ATP + D-Ribose 5-phosphate <=> AMP + 5-Phospho-alpha-D-ribose 1-diphosphate (R01049, EC 2.7.6.1). Catalysed by ribose-phosphate pyrophosphokinase: C6361_02815, C6361_12310.
  1-(5'-Phosphoribosyl)-5-amino-4-imidazolecarboxamide <=> 5-Amino-4-imidazolecarboxyamide. 1-(5'-Phosphoribosyl)-5-amino-4-imidazolecarboxamide + Diphosphate <=> 5-Amino-4-imidazolecarboxyamide + 5-Phospho-alpha-D-ribose 1-diphosphate (R04378, EC 2.4.2.7). Catalysed by adenine phosphoribosyltransferase: C6361_18300, C6361_23475.
  Hypoxanthine => IMP. IMP + Diphosphate <=> Hypoxanthine + 5-Phospho-alpha-D-ribose 1-diphosphate (R01132, EC 2.4.2.8). Catalysed by hypoxanthine phosphoribosyltransferase: hpt (C6361_10080).
  Adenine <=> Deoxyadenosine. Deoxyadenosine + Orthophosphate <=> Adenine + 2-Deoxy-D-ribose 1-phosphate (R02557, EC 2.4.2.1). Catalysed by purine-nucleoside phosphorylase: deoD.
  dAMP <=> dADP. ATP + dAMP <=> ADP + dADP (R01547, EC 2.7.4.3). Catalysed by adenylate kinase: C6361_26395.
  dAMP <=> Deoxyadenosine. dAMP + H2O <=> Deoxyadenosine + Orthophosphate (R02088, EC 3.1.3.5). Catalysed by 5'-nucleotidase: C6361_35820; 5'-nucleotidase: C6361_25010; 5'/3'-nucleotidase: C6361_33920.
  Deoxyadenosine => Deoxyinosine. Deoxyadenosine + H2O <=> Deoxyinosine + Ammonia (R02556, EC 3.5.4.4). Catalysed by adenosine deaminase: C6361_12515, add.
  Deoxyinosine <=> Hypoxanthine. Deoxyinosine + Orthophosphate <=> Hypoxanthine + 2-Deoxy-D-ribose 1-phosphate (R02748, EC 2.4.2.1). Catalysed by purine-nucleoside phosphorylase: deoD.
  AMP <=> Adenine. AMP + Diphosphate <=> Adenine + 5-Phospho-alpha-D-ribose 1-diphosphate (R00190, EC 2.4.2.7). Catalysed by adenine phosphoribosyltransferase: C6361_18300, C6361_23475.
  Adenosine <=> AMP. ATP + Adenosine <=> ADP + AMP (R00185, EC 2.7.1.20). Catalysed by adenosine kinase: C6361_35015.
  Adenosine <=> Adenine. Adenosine + Orthophosphate <=> Adenine + alpha-D-Ribose 1-phosphate (R01561, EC 2.4.2.1). Catalysed by purine-nucleoside phosphorylase: deoD.
  Xanthine => Xanthosine 5'-phosphate. Xanthosine 5'-phosphate + Diphosphate <=> Xanthine + 5-Phospho-alpha-D-ribose 1-diphosphate (R02142, EC 2.4.2.8). Catalysed by hypoxanthine phosphoribosyltransferase: hpt.
  Xanthosine 5'-phosphate => Xanthosine. Xanthosine 5'-phosphate + H2O <=> Xanthosine + Orthophosphate (R02719, EC 3.1.3.5). Catalysed by 5'-nucleotidase: C6361_35820; 5'-nucleotidase: C6361_25010; 5'/3'-nucleotidase: C6361_33920.
  Xanthosine <=> Xanthine. Xanthosine + Orthophosphate <=> Xanthine + alpha-D-Ribose 1-phosphate (R02297, EC 2.4.2.1). Catalysed by purine-nucleoside phosphorylase: deoD.
  Urea => HCO3- + Ammonia. Urea + 2 H2O <=> HCO3- + 2 Ammonia (R13420, EC 3.5.1.5). Catalysed by urease subunit alpha: C6361_08750, C6361_23360; urease subunit beta: C6361_08755, C6361_23355; urease subunit gamma: C6361_08760, C6361_23350.
  ADP => P1,P4-Bis(5'-adenosyl)tetraphosphate. ADP + ATP <=> Orthophosphate + P1,P4-Bis(5'-adenosyl)tetraphosphate (R00126, EC 2.7.7.53). Catalysed by ATP adenylyltransferase: C6361_23610.
  3',5'-Cyclic AMP => AMP. 3',5'-Cyclic AMP + H2O <=> AMP (R00191, EC 3.1.4.53). Catalysed by 3',5'-cyclic-AMP phosphodiesterase: C6361_16205, C6361_34020.
  GMP => IMP. IMP + Ammonia + NADP+ <=> GMP + NADPH + H+ (R01134, EC 1.7.1.7). Catalysed by GMP reductase: C6361_12685.
  Guanine => GMP. GMP + Diphosphate <=> Guanine + 5-Phospho-alpha-D-ribose 1-diphosphate (R01229, EC 2.4.2.8). Catalysed by hypoxanthine phosphoribosyltransferase: hpt.
  dGTP => dGMP. dGTP + H2O <=> dGMP + Diphosphate (R01855, EC 3.6.1.-). Catalysed by XTP/dITP diphosphohydrolase: rdgB (C6361_13060).
  dGMP <=> Deoxyguanosine. dGMP + H2O <=> Deoxyguanosine + Orthophosphate (R01968, EC 3.1.3.5). Catalysed by 5'-nucleotidase: C6361_35820; 5'-nucleotidase: C6361_25010; 5'/3'-nucleotidase: C6361_33920.
  dGMP <=> dGDP. ATP + dGMP <=> ADP + dGDP (R02090, EC 2.7.4.8). Catalysed by guanylate kinase: C6361_23130.
  N6-Succino-2-amino-2'-deoxyadenylate => dZMP. N6-Succino-2-amino-2'-deoxyadenylate <=> dZMP + Fumarate (R12851, EC 4.3.2.2). Catalysed by adenylosuccinate lyase: C6361_32355.
  dZMP => dZDP. dZMP + ATP <=> dZDP + ADP (R12852, EC 2.7.4.8). Catalysed by guanylate kinase: C6361_23130.
  dZDP => dZTP. dZDP + ATP <=> dZTP + ADP (R12853, EC 2.7.4.6). Catalysed by nucleoside-diphosphate kinase: C6361_25945, C6361_31845.
  Deoxyguanosine <=> Guanine. Deoxyguanosine + Orthophosphate <=> Guanine + 2-Deoxy-D-ribose 1-phosphate (R01969, EC 2.4.2.1). Catalysed by purine-nucleoside phosphorylase: deoD.
  dGTP => Deoxyguanosine. dGTP + H2O <=> Deoxyguanosine + Triphosphate (R01856, EC 3.1.5.1). Catalysed by dGTPase: C6361_31375.
  GTP => Guanosine 3'-diphosphate 5'-triphosphate. ATP + GTP <=> AMP + Guanosine 3'-diphosphate 5'-triphosphate (R00429, EC 2.7.6.5). Catalysed by GTP diphosphokinase / guanosine-3',5'-bis(diphosphate) 3'-diphosphatase: C6361_23470, C6361_34925.
  Guanosine 3'-diphosphate 5'-triphosphate <=> Guanosine 3',5'-bis(diphosphate). Guanosine 3'-diphosphate 5'-triphosphate + H2O <=> Guanosine 3',5'-bis(diphosphate) + Orthophosphate (R03409, EC 3.6.1.11, 3.6.1.40). Catalysed by exopolyphosphatase / guanosine-5'-triphosphate,3'-diphosphate pyrophosphatase: C6361_11520, C6361_33385.
  Guanosine 3',5'-bis(diphosphate) <=> GDP. Guanosine 3',5'-bis(diphosphate) + H2O <=> GDP + Diphosphate (R00336, EC 3.1.7.2). Catalysed by GTP diphosphokinase / guanosine-3',5'-bis(diphosphate) 3'-diphosphatase: C6361_23470, C6361_34925.
  IDP <=> ITP. ATP + IDP <=> ADP + ITP (R00722, EC 2.7.4.6). Catalysed by nucleoside-diphosphate kinase: C6361_25945, C6361_31845.
  ITP => IMP. ITP + H2O <=> IMP + Diphosphate (R00720, EC 3.6.1.66). Catalysed by XTP/dITP diphosphohydrolase: rdgB.
  ADP-ribose => D-Ribose 5-phosphate. ADP-ribose + H2O <=> AMP + D-Ribose 5-phosphate (R01054, EC 3.6.1.13, 3.6.1.-). Catalysed by ADP-ribose diphosphatase: C6361_24825.
  alpha-D-Ribose 1-phosphate <=> D-Ribose 5-phosphate (R01057, EC 5.4.2.2). Catalysed by phosphoglucomutase: C6361_29110.
  XTP => Xanthosine 5'-phosphate. XTP + H2O <=> Xanthosine 5'-phosphate + Diphosphate (R02720, EC 3.6.1.66). Catalysed by XTP/dITP diphosphohydrolase: rdgB.
  dIDP <=> dITP. ATP + dIDP <=> ADP + dITP (R03530, EC 2.7.4.6). Catalysed by nucleoside-diphosphate kinase: C6361_25945, C6361_31845.
  dITP => 2'-Deoxyinosine 5'-phosphate. dITP + H2O <=> 2'-Deoxyinosine 5'-phosphate + Diphosphate (R03531, EC 3.6.1.66). Catalysed by XTP/dITP diphosphohydrolase: rdgB.
  2',3'-Cyclic AMP => 3'-AMP. 2',3'-Cyclic AMP + H2O <=> 3'-AMP (R03537, EC 3.1.4.16). Catalysed by 2',3'-cyclic-nucleotide 2'-phosphodiesterase / 3'-nucleotidase: C6361_04110.
  3'-AMP => Adenosine. 3'-AMP + H2O <=> Adenosine + Orthophosphate (R01562, EC 3.1.3.6). Catalysed by 2',3'-cyclic-nucleotide 2'-phosphodiesterase / 3'-nucleotidase: C6361_04110; 5'/3'-nucleotidase: C6361_33920.
  2',3'-Cyclic GMP => Guanosine 3'-phosphate. 2',3'-Cyclic GMP + H2O <=> Guanosine 3'-phosphate (R05135, EC 3.1.4.16). Catalysed by 2',3'-cyclic-nucleotide 2'-phosphodiesterase / 3'-nucleotidase: C6361_04110.
  Guanosine 3'-phosphate => Guanosine. Guanosine 3'-phosphate + H2O <=> Guanosine + Orthophosphate (R02148, EC 3.1.3.6). Catalysed by 2',3'-cyclic-nucleotide 2'-phosphodiesterase / 3'-nucleotidase: C6361_04110; 5'/3'-nucleotidase: C6361_33920.
  Sulfate => Adenylyl sulfate. ATP + Sulfate <=> Diphosphate + Adenylyl sulfate (R00529, EC 2.7.7.4). Catalysed by sulfate adenylyltransferase subunit 1: C6361_12335; sulfate adenylyltransferase subunit 2: C6361_12330; sulfate adenylyltransferase: cysC (C6361_33275).
  Adenylyl sulfate => P1,P4-Bis(5'-adenosyl)tetraphosphate. Adenylyl sulfate + ATP <=> Sulfate + P1,P4-Bis(5'-adenosyl)tetraphosphate (R01618, EC 2.7.7.53). Catalysed by ATP adenylyltransferase: C6361_23610.

## Modules complete in this genome
  Adenine ribonucleotide biosynthesis, IMP => ADP,ATP (M00049)
  Guanine ribonucleotide biosynthesis, IMP => GDP,GTP (M00050)
  Deoxyribonucleotide biosynthesis, ADP/GDP/CDP/UDP => dATP/dGTP/dCTP/dUTP (M00053)
  PRPP biosynthesis, ribose-5P => PRPP (M00005)
  Purine degradation, xanthine => urea (M00546)
  Adenine ribonucleotide degradation, AMP => Urate (M00958)
